One subsystem of GCA_025147325.1 (dienerlab/2026_strain_course), a genome-scale metabolic model of an organism or community that the file does not name: 42 reactions and 2 genes.

1. ATP:D-glucose 6-phosphotransferase, EC 2.7.1.1, 2.7.1.2
   D-Glucose + ATP → H+ + ADP + D-glucose-6-phosphate  (cytosol)
   Genes: CP102262_1_1061
   KEGG R00299; MetaNetX MNXR100612

2. alpha-D-Glucose 1-phosphate 1,6-phosphomutase, EC 5.4.2.2
   Glucose-1-phosphate ⇌ D-glucose-6-phosphate  (cytosol)
   Genes: CP102262_1_1998
   KEGG R08639; MetaNetX MNXR102548

3. ITP:D-glucose 6-phosphotransferase, EC 2.7.1.1, 2.7.1.2
   D-Glucose + ITP → H+ + D-glucose-6-phosphate + IDP  (cytosol)
   Genes: CP102262_1_1061
   KEGG R00725; MetaNetX MNXR105324

4. ATP:D-fructose 6-phosphotransferase, EC 2.7.1.1, 2.7.1.2
   ATP + D-Fructose → H+ + ADP + D-fructose-6-phosphate  (cytosol)
   Genes: CP102262_1_1061
   KEGG R00760; MetaNetX MNXR106668

5. ITP:D-fructose 6-phosphotransferase, EC 2.7.1.1, 2.7.1.2
   D-Fructose + ITP → H+ + IDP + D-fructose-6-phosphate  (cytosol)
   Genes: CP102262_1_1061
   KEGG R00876; MetaNetX MNXR106729

6. D-Ribose 1,5-phosphomutase, EC 5.4.2.2
   Ribose 1-phosphate ⇌ ribose-5-phosphate  (cytosol)
   Genes: CP102262_1_1998
   MetaNetX MNXR106810

7. dATP:D-glucose 6-phosphotransferase, EC 2.7.1.1, 2.7.1.2
   D-Glucose + dATP → H+ + D-glucose-6-phosphate + dADP  (cytosol)
   Genes: CP102262_1_1061
   KEGG R01139; MetaNetX MNXR105325

8. dATP:D-fructose 6-phosphotransferase, EC 2.7.1.1, 2.7.1.2
   D-Fructose + dATP → H+ + D-fructose-6-phosphate + dADP  (cytosol)
   Genes: CP102262_1_1061
   KEGG R01140; MetaNetX MNXR106836

9. ATP:D-mannose 6-phosphotransferase, EC 2.7.1.1, 2.7.1.2
   ATP + D-Mannose → H+ + ADP + D-mannose-6-phosphate  (cytosol)
   Genes: CP102262_1_1061
   KEGG R01326; MetaNetX MNXR95795

10. ITP:D-mannose 6-phosphotransferase, EC 2.7.1.1, 2.7.1.2
   ITP + D-Mannose → H+ + IDP + D-mannose-6-phosphate  (cytosol)
   Genes: CP102262_1_1061
   KEGG R01327; MetaNetX MNXR105328

11. dATP:D-mannose 6-phosphotransferase, EC 2.7.1.1, 2.7.1.2
   dATP + D-Mannose → H+ + dADP + D-mannose-6-phosphate  (cytosol)
   Genes: CP102262_1_1061
   KEGG R01330; MetaNetX MNXR105329

12. ATP:beta-D-glucose 6-phosphotransferase, EC 2.7.1.1, 2.7.1.2
   beta-D-Glucose + ATP → H+ + ADP + beta-D-Glucose 6-phosphate  (cytosol)
   Genes: CP102262_1_1061
   KEGG R01600; MetaNetX MNXR107081

13. alpha-D-glucose 1,6-phosphomutase, EC 5.4.2.2
   Glucose-1-phosphate ⇌ beta-D-Glucose 6-phosphate  (cytosol)
   Genes: CP102262_1_1998

14. ATP:D-glucosamine 6-phosphotransferase, EC 2.7.1.1, 2.7.1.2
   ATP + GLUM → H+ + ADP + D-Glucosamine phosphate  (cytosol)
   Genes: CP102262_1_1061
   KEGG R01961; MetaNetX MNXR100613

15. ITP:D-glucosamine 6-phosphotransferase, EC 2.7.1.1, 2.7.1.2
   ITP + GLUM → H+ + IDP + D-Glucosamine phosphate  (cytosol)
   Genes: CP102262_1_1061
   KEGG R01964; MetaNetX MNXR105330

16. dATP:D-glucosamine 6-phosphotransferase, EC 2.7.1.1, 2.7.1.2
   dATP + GLUM → H+ + D-Glucosamine phosphate + dADP  (cytosol)
   Genes: CP102262_1_1061
   KEGG R01965; MetaNetX MNXR105331

17. ATP:D-hexose 6-phosphotransferase, EC 2.7.1.1, 2.7.1.2
   ATP + D-Hexose → ADP + D-Hexose 6-phosphate  (cytosol)
   Genes: CP102262_1_1061
   KEGG R02848; MetaNetX MNXR107773

18. ITP:D-hexose 6-phosphotransferase, EC 2.7.1.1, 2.7.1.2
   ITP + D-Hexose → IDP + D-Hexose 6-phosphate  (cytosol)
   Genes: CP102262_1_1061
   KEGG R02849; MetaNetX MNXR107774

19. dATP:D-hexose 6-phosphotransferase, EC 2.7.1.1, 2.7.1.2
   dATP + D-Hexose → dADP + D-Hexose 6-phosphate  (cytosol)
   Genes: CP102262_1_1061
   KEGG R02850; MetaNetX MNXR107775

20. ATP:D-hexose 6-phosphotransferase, EC 2.7.1.1, 2.7.1.2
   ATP + Sorbitol → H+ + ADP + Sorbitol 6-phosphate  (cytosol)
   Genes: CP102262_1_1061
   KEGG R02865; MetaNetX MNXR107786

21. ITP:D-hexose 6-phosphotransferase, EC 2.7.1.1, 2.7.1.2
   ITP + Sorbitol → H+ + IDP + Sorbitol 6-phosphate  (cytosol)
   Genes: CP102262_1_1061
   KEGG R02867; MetaNetX MNXR107788

22. dATP:D-hexose 6-phosphotransferase, EC 2.7.1.1, 2.7.1.2
   dATP + Sorbitol → H+ + dADP + Sorbitol 6-phosphate  (cytosol)
   Genes: CP102262_1_1061
   KEGG R02868; MetaNetX MNXR107789

23. alpha-D-Hexose 1-phosphate 1,6-phosphomutase, EC 5.4.2.2
   alpha-D-Hexose 1-phosphate ⇌ alpha-D-Hexose 6-phosphate  (cytosol)
   Genes: CP102262_1_1998
   KEGG R03319; MetaNetX MNXR108091

24. ITP:D-glucose 6-phosphotransferase, EC 2.7.1.1, 2.7.1.2
   ITP + ALPHA-D-GLUCOSE → H+ + IDP + 6-O-phosphonato-alpha-D-glucopyranose  (cytosol)
   Genes: CP102262_1_1061

25. ITP:D-glucose 6-phosphotransferase, EC 2.7.1.1, 2.7.1.2
   beta-D-Glucose + ITP → H+ + IDP + beta-D-Glucose 6-phosphate  (cytosol)
   Genes: CP102262_1_1061

26. ATP:D-fructose 6-phosphotransferase, EC 2.7.1.1, 2.7.1.2
   ATP + D-Fructose → H+ + ADP + 6-O-phosphonato-beta-D-fructofuranose  (cytosol)
   Genes: CP102262_1_1061

27. ITP:D-fructose 6-phosphotransferase, EC 2.7.1.1, 2.7.1.2
   D-Fructose + ITP → H+ + IDP + 6-O-phosphonato-beta-D-fructofuranose  (cytosol)
   Genes: CP102262_1_1061

28. D-Ribose 1,5-phosphomutase, EC 5.4.2.2
   Ribose 1-phosphate ⇌ alpha-D-Ribose 5-phosphate  (cytosol)
   Genes: CP102262_1_1998

29. dATP:D-glucose 6-phosphotransferase, EC 2.7.1.1, 2.7.1.2
   dATP + ALPHA-D-GLUCOSE → H+ + dADP + 6-O-phosphonato-alpha-D-glucopyranose  (cytosol)
   Genes: CP102262_1_1061

30. dATP:D-glucose 6-phosphotransferase, EC 2.7.1.1, 2.7.1.2
   beta-D-Glucose + dATP → H+ + dADP + beta-D-Glucose 6-phosphate  (cytosol)
   Genes: CP102262_1_1061

31. dATP:D-fructose 6-phosphotransferase, EC 2.7.1.1, 2.7.1.2
   D-Fructose + dATP → H+ + dADP + 6-O-phosphonato-beta-D-fructofuranose  (cytosol)
   Genes: CP102262_1_1061

32. ATP:D-mannose 6-phosphotransferase, EC 2.7.1.1, 2.7.1.2
   ATP + ALPHA-D-MANNOSE → H+ + ADP + D-mannose-6-phosphate  (cytosol)
   Genes: CP102262_1_1061

33. ATP:D-mannose 6-phosphotransferase, EC 2.7.1.1, 2.7.1.2
   ATP + beta-D-Mannose → H+ + ADP + D-mannose-6-phosphate  (cytosol)
   Genes: CP102262_1_1061

34. ITP:D-mannose 6-phosphotransferase, EC 2.7.1.1, 2.7.1.2
   ITP + ALPHA-D-MANNOSE → H+ + IDP + D-mannose-6-phosphate  (cytosol)
   Genes: CP102262_1_1061

35. ITP:D-mannose 6-phosphotransferase, EC 2.7.1.1, 2.7.1.2
   ITP + beta-D-Mannose → H+ + IDP + D-mannose-6-phosphate  (cytosol)
   Genes: CP102262_1_1061

36. dATP:D-mannose 6-phosphotransferase, EC 2.7.1.1, 2.7.1.2
   dATP + ALPHA-D-MANNOSE → H+ + dADP + D-mannose-6-phosphate  (cytosol)
   Genes: CP102262_1_1061

37. dATP:D-mannose 6-phosphotransferase, EC 2.7.1.1, 2.7.1.2
   dATP + beta-D-Mannose → H+ + dADP + D-mannose-6-phosphate  (cytosol)
   Genes: CP102262_1_1061

38. ATP:alpha-D-glucose 6-phosphotransferase, EC 2.7.1.1, 2.7.1.2
   ATP + ALPHA-D-GLUCOSE → H+ + ADP + 6-O-phosphonato-alpha-D-glucopyranose  (cytosol)
   Genes: CP102262_1_1061

39. ATP:D-glucosamine 6-phosphotransferase, EC 2.7.1.1, 2.7.1.2
   ATP + beta-D-Glucosamine → H+ + ADP + D-Glucosamine phosphate  (cytosol)
   Genes: CP102262_1_1061

40. ITP:D-glucosamine 6-phosphotransferase, EC 2.7.1.1, 2.7.1.2
   ITP + beta-D-Glucosamine → H+ + IDP + D-Glucosamine phosphate  (cytosol)
   Genes: CP102262_1_1061

41. dATP:D-glucosamine 6-phosphotransferase, EC 2.7.1.1, 2.7.1.2
   dATP + beta-D-Glucosamine → H+ + D-Glucosamine phosphate + dADP  (cytosol)
   Genes: CP102262_1_1061

42. ATP:D-fructose 6-phosphotransferase, EC 2.7.1.1, 2.7.1.2
   ATP + FRUCTOSE → H+ + ADP + 6-O-phosphonato-beta-D-fructofuranose  (cytosol)
   Genes: CP102262_1_1061

Genes: CP102262_1_1061, CP102262_1_1998

Subsystem: glucose and glucose-1-phosphate degradation